Path2Models BMID000000141590: Benzoxazinoid biosynthesis
Organism: Bacillus anthracis str. 'Ames Ancestor'
1 reaction and 1 gene.
The model assigns no subsystems; reactions are grouped by the KEGG pathway of their KEGG reaction, so a group may be only a fragment of its pathway. Arrows are two-way because the pipeline did not curate directions.

reaction | equation | compartment | EC | gene rule | PMID
MNXR5141_i: (1S,2R)-1-C-(indol-3-yl)glycerol 3-phosphate D-glyceraldehyde-3-phosphate-lyase | indole + D-glyceraldehyde 3-phosphate ⇌ (1S,2R)-1-C-(indol-3-yl)glycerol 3-phosphate(2-) | intracellular | 4.1.2.8, 4.2.1.20 | trpA | -